One subsystem of AGORA2 Eubacterium rectale M104 1, a genome-scale metabolic model of Eubacterium rectale M104 1, version 2.01: 4 reactions and 5 genes.

reaction | equation | compartment | EC | gene rule | PMID
Chloramphenicol Microbiota nitroreduction | Chloramphenicol + H+ + NADPH <-> H2O + NADP+ + Nitrosochloramphenicol | cytosol | - | 657317.3.1908.peg or 657317.3.3316.peg or 657317.3.3317.peg or 657317.3.964.peg | -
Clonazepam Microbiota nitroreduction | Clonazepam + 3 H+ + 3 NADPH <-> 7-Aminoclonazepam + 2 H2O + 3 NADP+ | cytosol | - | 657317.3.1908.peg or 657317.3.3316.peg or 657317.3.3317.peg or 657317.3.964.peg | -
Cytidine Deaminase (Gemcitabine) | Gemcitabine + H2O + H+ -> 2,2-Difluorodeoxyuridine + Ammonium | cytosol | - | 657317.3.1132.peg | -
Nitrazepam Microbiota nitroreduction | 3 H+ + 3 NADPH + Nitrazepam, Benzalin, Neozepam <-> 7-Amino Nitrozepam + 2 H2O + 3 NADP+ | cytosol | - | 657317.3.1908.peg or 657317.3.3316.peg or 657317.3.3317.peg or 657317.3.964.peg | -

Genes: 657317.3.1908.peg, 657317.3.3316.peg, 657317.3.3317.peg, 657317.3.964.peg, 657317.3.1132.peg

Subsystem: Drug metabolism